Cardiolipin Biosynthesis CL(i-16:0/17:0/i-19:0/25:0) (PW323748)

Organism: Mus musculus
Category: Metabolic
Propagated by homology from PW239723

Summary:
Cardiolipin (CL) is an important component of the inner mitochondrial membrane where it constitutes about 20% of the total lipid composition. It is essential for the optimal function of numerous enzymes that are involved in mitochondrial energy metabolism (Wikipedia). Cardiolipin biosynthesis occurs mainly in the mitochondria, but there also exists an alternative synthesis route for CDP-diacylglycerol that takes place in the endoplasmic reticulum. This second route may supplement this pathway. All membrane-localized enzymes are coloured dark green in the image. First, dihydroxyacetone phosphate (or glycerone phosphate) from glycolysis is used by the cytosolic enzyme glycerol-3-phosphate dehydrogenase [NAD(+)] to synthesize sn-glycerol 3-phosphate. Second, the mitochondrial outer membrane enzyme glycerol-3-phosphate acyltransferase esterifies an acyl-group to the sn-1 position of sn-glycerol 3-phosphate to form 1-acyl-sn-glycerol 3-phosphate (lysophosphatidic acid or LPA). Third, the enzyme 1-acyl-sn-glycerol-3-phosphate acyltransferase converts LPA into phosphatidic acid (PA or 1,2-diacyl-sn-glycerol 3-phosphate) by esterifying an acyl-group to the sn-2 position of the glycerol backbone. PA is then transferred to the inner mitochondrial membrane to continue cardiolipin synthesis. Fourth, magnesium-dependent phosphatidate cytidylyltransferase catalyzes the conversion of PA into CDP-diacylglycerol. Fifth, CDP-diacylglycerol--glycerol-3-phosphate 3-phosphatidyltransferase synthesizes phosphatidylglycerophosphate (PGP). Sixth, phosphatidylglycerophosphatase and protein-tyrosine phosphatase dephosphorylates PGP to form phosphatidylglycerol (PG). Last, cardiolipin synthase catalyzes the synthesis of cardiolipin by transferring a phosphatidyl group from a second CDP-diacylglycerol to PG. It requires a divalent metal cation cofactor.

Reactions among these elements:
1. Dihydroxyacetone phosphate + NADH => Glycerol 3-phosphate + NAD; catalysed by Glycerol-3-phosphate dehydrogenase [NAD(+)], cytoplasmic (Gpd1)

Proteins:
Glycerol-3-phosphate dehydrogenase [NAD(+)], cytoplasmic (Gpd1, P13707); Glycerol-3-phosphate dehydrogenase [NAD(+)], cytoplasmic (Gpd1, Q5DTS5); 1-Acyl-sn-glycerol-3-phosphate acyltransferase epsilon (Agpat5, Q9D1E8); 1-acyl-sn-glycerol-3-phosphate acyltransferase epsilon (Agpat5, Q8CGN6); Phosphatidate cytidylyltransferase 2 (Cds2, Q99L43); Phosphatidate cytidylyltransferase 2 (Cds2, Q6NSU1); CDP-diacylglycerol--glycerol-3-phosphate 3-phosphatidyltransferase, mitochondrial (Pgs1, Q8BHF7); CDP-diacylglycerol--glycerol-3-phosphate 3-phosphatidyltransferase, mitochondrial (Pgs1, Q8R4R7); Phosphatidylglycerophosphatase and protein-tyrosine phosphatase 1 (Ptpmt1, Q66GT5); Phosphatidylglycerophosphatase and protein-tyrosine phosphatase 1 (Ptpmt1, Q9D622); Glycerol-3-phosphate acyltransferase; Cardiolipin synthase

Genes in the diagram:
Gpam, Crls1

Metabolites:
Coenzyme A; Cytidine monophosphate; Cytidine triphosphate; Dihydroxyacetone phosphate; Glycerol 3-phosphate; Heptadecanoyl-CoA; Hydrogen Ion; Isohexadecanoyl-CoA; NAD; NADH; PG(16:0/16:0); Phosphate; Pyrophosphate; Water